indole-3-acetate biosynthesis IV (bacteria) in Akkermansia muciniphila
Subsystem of YL44 (AGStecher/OMM12-Resource), a genome-scale metabolic model of Akkermansia muciniphila. It holds 8 reactions and 1 gene.

1. Acetamide amidohydrolase (rxn00231_c0), EC 3.5.1.4
   H2O + Acetamide -> NH3 + Acetate  (cytosol)
   Genes: QQR33878_1

2. 2-phenylacetamide amidohydrolase (rxn01843_c0), EC 3.5.1.4
   H2O + H+ + 2-Phenylacetamide -> NH3 + PACT  (cytosol)
   Genes: QQR33878_1

3. Indole-3-acetamide amidohydrolase (rxn02222_c0), EC 3.5.1.4
   H2O + Indole-3-acetamide -> NH3 + Indoleacetate  (cytosol)
   Genes: QQR33878_1

4. 4-Guanidinobutanamide amidohydrolase (rxn02275_c0), EC 3.5.1.4
   H2O + 4-Guanidinobutanamide -> NH3 + 4-Guanidinobutanoate  (cytosol)
   Genes: QQR33878_1

5. AMID5 (rxn03839_c0), EC 3.5.1.4
   H2O + Acrylamide -> NH3 + Acrylate  (cytosol)
   Genes: QQR33878_1

6. Acylamide aminohydrolase (rxn03869_c0), EC 3.5.1.4
   H2O + Benzamide -> NH3 + Benzoate  (cytosol)
   Genes: QQR33878_1

7. Monocarboxylic acid amide amidohydrolase (rxn06522_c0), EC 3.5.1.4
   H2O + Monocarboxylic acid amide -> NH3 + Carboxylic acid  (cytosol)
   Genes: QQR33878_1

8. Nicotinamidase (rxn38279_c0), EC 3.5.1.4
   H2O + Nicotinamide -> NH3 + Niacin  (cytosol)
   Genes: QQR33878_1